TCA cycle in an organism or community that the file does not name
Subsystem of SRR9274786.asm1 (Gibbons-Lab/2021_microbiome_course_data), a genome-scale metabolic model of an organism or community that the file does not name. It holds 5 reactions and 10 genes.
The model file names no subsystems; reactions are grouped by the subsystem or pathway that their identifiers have in BiGG, VMH, KEGG or MetaCyc, so a group may be only a fragment of its pathway.

1. FRD5, EC 1.3.99.1
   Fumarate + Menaquinol 6 => Menaquinone 6 + Succinate  (cytosol)
   MetaNetX MNXR99640

2. 2-oxoglutarate synthase (rev) (OOR3r), EC 1.2.7.3
   2-Oxoglutarate + CoA + Oxidized ferredoxin => H+ + CO2 + Reduced ferredoxin + Succinyl-CoA  (cytosol)
   Genes: k141_348_46 and k141_348_47
   MetaNetX MNXR102196

3. Pyruvate carboxylase (PC), EC 6.4.1.1
   ATP + Bicarbonate + Pyruvate => ADP + H+ + Oxaloacetate + Phosphate  (cytosol)
   Genes: k141_156_16 or k141_302_17 or k141_302_18 or k141_324_30 or k141_74_16 or (k141_302_18 and k141_74_16)
   Rhea 20844, 20845; KEGG R00344; MetaNetX MNXR102391

4. Pyruvate dehydrogenase (dihydrolipoamide dehydrogenase) reversible (PDHcr), EC 1.8.1.4
   Dihydrolipoamide + NAD+ => H+ + Lipoamide + NADH  (cytosol)
   Genes: k141_141_22 or k141_245_18 or k141_422_5
   Rhea 33059, 33060; KEGG R01698; MetaNetX MNXR100066

5. Oxoglutarate dehydrogenase (lipoamide) (AKGDa), EC 1.2.4.2
   2-Oxoglutarate + H+ + Lipoamide <=> CO2 + S Succinyldihydrolipoamide  (cytosol)
   MetaNetX MNXR95657

Genes: k141_348_46, k141_348_47, k141_156_16, k141_302_17, k141_302_18, k141_324_30, k141_74_16, k141_141_22, k141_245_18, k141_422_5